Metabolic pathways - Penaeus vannamei (Pacific white shrimp) (part 7 of 10)
KEGG pathway pvm01100
Organism: Penaeus vannamei (Pacific white shrimp) (Eukaryotes > Animals > other Arthropods > Crustaceans)
Derived from the reference map by orthology, which does not show that the pathway is active here.

Further reactions
1-Phosphatidyl-D-myo-inositol <=> 1-Phosphatidyl-1D-myo-inositol 3-phosphate. 1-Phosphatidyl-1D-myo-inositol 3-phosphate + H2O <=> 1-Phosphatidyl-D-myo-inositol + Orthophosphate (R03363, EC 3.1.3.67). Catalysed by phosphatidylinositol-3,4,5-trisphosphate 3-phosphatase and dual-specificity protein phosphatase PTEN: 113829491.
1-Phosphatidyl-D-myo-inositol <=> 1-Phosphatidyl-1D-myo-inositol 4-phosphate. 1-Phosphatidyl-1D-myo-inositol 4-phosphate + H2O <=> 1-Phosphatidyl-D-myo-inositol + Orthophosphate (R11680, EC 3.1.3.-). Catalysed by phosphatidylinositol 4-phosphatase: Sac1 (113824669); phosphatidylinositol 4-phosphatase: sp3 (113806990).
1-Phosphatidyl-1D-myo-inositol 4-phosphate <=> 1-Phosphatidyl-1D-myo-inositol 3,4-bisphosphate. ATP + 1-Phosphatidyl-1D-myo-inositol 4-phosphate <=> ADP + 1-Phosphatidyl-1D-myo-inositol 3,4-bisphosphate (R05795, EC 2.7.1.154). Catalysed by phosphatidylinositol-4-phosphate 3-kinase: Pi3K68D.
(GlcN)1 (Ino(acyl)-P)1 (Man)3 (EtN)1 (P)1 <=> (GlcN)1 (Ino(acyl)-P)1 (Man)4 (EtN)1 (P)1. Dolichyl phosphate D-mannose + G00149 <=> Dolichyl phosphate + G00140 (R07129, EC 2.4.1.-). Catalysed by GPI mannosyltransferase 4: PIG-Z (113806232).
(GlcN)1 (Ino(acyl)-P)1 (Man)4 (EtN)1 (P)1 <=> (GlcN)1 (Ino(acyl)-P)1 (Man)4 (EtN)2 (P)2. Phosphatidylethanolamine + G00140 <=> 1,2-Diacyl-sn-glycerol + G00141 (R05923, EC 2.7.-.-). Catalysed by GPI ethanolamine phosphate transferase 2/3 subunit F: PIG-F.
(GlcN)1 (Ino(acyl)-P)1 (Man)4 (EtN)2 (P)2 <=> (GlcN)1 (Ino(acyl)-P)1 (Man)4 (EtN)3 (P)3. Phosphatidylethanolamine + G00141 <=> 1,2-Diacyl-sn-glycerol + G00151 (R05924, EC 2.7.-.-). Catalysed by GPI ethanolamine phosphate transferase 2/3 subunit F: PIG-F; ethanolamine phosphate transferase 2 subunit G: 113824238.
2-Polyprenyl-6-methoxyphenol <=> 2-Polyprenyl-6-methoxy-1,4-benzoquinone. 2-Polyprenyl-6-methoxyphenol + Oxygen <=> 2-Polyprenyl-6-methoxy-1,4-benzoquinone + H2O (R08773, EC 1.14.13.-). Catalysed by 4-hydroxy-3-polyprenylbenzoate 5-hydroxylase / 2-methoxy-6-polyprenylphenol 4-hydroxylase: Coq6.
L-Homocysteine <=> L-Methionine. S-Methyl-L-methionine + L-Homocysteine <=> 2 L-Methionine (R11063, EC 2.1.1.10). Catalysed by homocysteine S-methyltransferase: 113807525.
UDP-glucose <=> D-Glucose 1-phosphate. UDP-glucose + H2O <=> UMP + D-Glucose 1-phosphate (R00287, EC 3.6.1.9). Catalysed by ectonucleotide pyrophosphatase/phosphodiesterase family member 1/3: 113801045, 113806994, 113814307, 113815012.
Sucrose <=> D-Glucose + D-Fructose. Sucrose + H2O <=> D-Fructose + D-Glucose (R00801, EC 3.2.1.20). Catalysed by alpha-glucosidase: 113805680, 113812126, 113821974, 113822612; maltase-glucoamylase: 113821545; lysosomal alpha-glucosidase: 113801041, 113818841.
UDP-glucose <=> alpha,alpha'-Trehalose 6-phosphate. UDP-glucose + alpha-D-Glucose 6-phosphate <=> UDP + alpha,alpha'-Trehalose 6-phosphate (R02737, EC 2.4.1.15). Catalysed by trehalose 6-phosphate synthase/phosphatase: 113807145, 138861845, 138866477.
alpha,alpha'-Trehalose 6-phosphate <=> alpha,alpha-Trehalose. alpha,alpha'-Trehalose 6-phosphate + H2O <=> alpha,alpha-Trehalose + Orthophosphate (R02778, EC 3.1.3.12). Catalysed by trehalose 6-phosphate synthase/phosphatase: 113807145, 138861845, 138866477.
UDP-glucuronate <=> D-Glucuronate. UDP-glucuronate + H2O <=> UDP + D-Glucuronate (R08615, EC 2.4.1.17). Catalysed by glucuronosyltransferase: 113809122, 113810405, 113811597, 113814667, 113815583, 113815619, 113821432, 138866699.
D-Glucuronolactone <=> D-Glucarate. D-Glucuronolactone + NAD+ + 2 H2O <=> D-Glucarate + NADH + H+ (R02957, EC 1.2.1.3). Catalysed by aldehyde dehydrogenase (NAD+): 113803075, Aldh, 113823713; aldehyde dehydrogenase family 9 member A1: 113817093, 113817275; aldehyde dehydrogenase family 7 member A1: Aldh7A1.
(GlcNAc)3 (Man)3 (Asn)1 <=> (GlcNAc)3 (LFuc)1 (Man)3 (Asn)1. GDP-L-fucose + G00014 <=> GDP + G10770 (R09319, EC 2.4.1.68). Catalysed by glycoprotein 6-alpha-L-fucosyltransferase: 113800245, 113800264, 113807364, 113807374, 113823026, 113823031, FucT6, 113828784.
(Gal)1 (GlcNAc)3 (LFuc)1 (Man)3 (Asn)1 <=> (Gal)1 (GlcNAc)2 (LFuc)1 (Man)3 (Asn)1. G13057 + H2O <=> N-Acetyl-D-glucosamine + G13058 (R09323, EC 3.2.1.52). Catalysed by hexosaminidase: 113813683, 113821070, 113822383, 113829458.
(Gal)1 (GlcNAc)2 (LFuc)1 (Man)3 (Asn)1 <=> (Gal)1 (GlcNAc)2 (LFuc)2 (Man)3 (Asn)1. GDP-L-fucose + G13058 <=> GDP + G13059 (R09324, EC 2.4.1.-). Catalysed by alpha-1,3-fucosyltransferase: 113802525, 113803619, 113804234, 113812743, 113813935, 113821734, 113827294, 113827961, 138861395, 138864847, 138866007, 138867930.
(GlcNAc)3 (LFuc)1 (Man)3 (Asn)1 <=> (GlcNAc)3 (LFuc)2 (Man)3. GDP-L-fucose + G10770 <=> GDP + G05477 (R11318, EC 2.4.1.214). Catalysed by glycoprotein 3-alpha-L-fucosyltransferase: 113828366.
(GlcNAc)4 (Man)3 (Xyl)1 (Asn)1 <=> (GlcNAc)4 (LFuc)1 (Man)3 (Xyl)1 (Asn)1. GDP-L-fucose + G00179 <=> GDP + G13056 (R09318, EC 2.4.1.214). Catalysed by glycoprotein 3-alpha-L-fucosyltransferase: 113828366.
Indole-3-acetaldehyde <=> Indole-3-acetate. Indole-3-acetaldehyde + NAD+ + H2O <=> Indole-3-acetate + NADH + H+ (R02678, EC 1.2.1.3). Catalysed by aldehyde dehydrogenase (NAD+): 113803075, Aldh, 113823713; aldehyde dehydrogenase family 9 member A1: 113817093, 113817275; aldehyde dehydrogenase family 7 member A1: Aldh7A1.
3,4-Dihydroxyphenylacetaldehyde <=> 3,4-Dihydroxyphenylacetate. 3,4-Dihydroxyphenylacetaldehyde + NAD+ + H2O <=> 3,4-Dihydroxyphenylacetate + NADH + H+ (R03300, EC 1.2.1.5). Catalysed by aldehyde dehydrogenase (NAD(P)+): 113804012, Aldh-III, 113813545, 113820054, 113825730.
3,4-Dihydroxyphenylacetaldehyde <=> 3,4-Dihydroxyphenylacetate. 3,4-Dihydroxyphenylacetaldehyde + NADP+ + H2O <=> 3,4-Dihydroxyphenylacetate + NADPH + H+ (R03302, EC 1.2.1.5). Catalysed by aldehyde dehydrogenase (NAD(P)+): 113804012, Aldh-III, 113813545, 113820054, 113825730.
L-Formylkynurenine <=> Formylanthranilate. L-Formylkynurenine + H2O <=> Formylanthranilate + L-Alanine (R03936, EC 3.7.1.3). Catalysed by kynureninase: 113801213, 113802637, 138862392.
Anthranilate <=> L-Kynurenine. L-Kynurenine + H2O <=> Anthranilate + L-Alanine (R00987, EC 3.7.1.3). Catalysed by kynureninase: 113801213, 113802637, 138862392.
L-Kynurenine <=> 4-(2-Aminophenyl)-2,4-dioxobutanoate. L-Kynurenine + 2-Oxoglutarate <=> 4-(2-Aminophenyl)-2,4-dioxobutanoate + L-Glutamate (R01956, EC 2.6.1.7). Catalysed by kynurenine/2-aminoadipate aminotransferase: 113800811, 113800812, 113820252, 113823461, 113823465, 113824173, 138864557.
3-Hydroxyanthranilate <=> Cinnavalininate. 2 3-Hydroxyanthranilate + 4 Oxygen <=> Cinnavalininate + 2 Superoxide + 2 Hydrogen peroxide + 2 H+ (R02670, EC 1.11.1.6). Catalysed by catalase: Cat.
Nicotinate D-ribonucleotide <=> Nicotinate. Nicotinate D-ribonucleotide + Diphosphate + ADP + Orthophosphate <=> Nicotinate + 5-Phospho-alpha-D-ribose 1-diphosphate + ATP + H2O + H+ (R01724, EC 6.3.4.21). Catalysed by nicotinate phosphoribosyltransferase: Naprt (113803079).
Nicotinate D-ribonucleotide <=> Deamino-NAD+. Deamino-NAD+ + H2O <=> AMP + Nicotinate D-ribonucleotide (R03004, EC 3.6.1.22, 3.6.1.9). Catalysed by ectonucleotide pyrophosphatase/phosphodiesterase family member 1/3: 113801045, 113806994, 113814307, 113815012; NAD+ diphosphatase: 113820057.
Nicotinate D-ribonucleotide <=> Nicotinate D-ribonucleoside. Nicotinate D-ribonucleotide + H2O <=> Nicotinate D-ribonucleoside + Orthophosphate (R03346, EC 3.1.3.5). Catalysed by 5'-nucleotidase: Nt5b.
Nicotinate D-ribonucleoside <=> Nicotinate. Nicotinate D-ribonucleoside + Orthophosphate <=> Nicotinate + alpha-D-Ribose 1-phosphate + H+ (R02295, EC 2.4.2.1). Catalysed by purine-nucleoside phosphorylase: 113818958.
Nicotinate D-ribonucleotide <=> Nicotinate D-ribonucleoside. Nicotinate D-ribonucleotide + ADP <=> Nicotinate D-ribonucleoside + ATP (R03347, EC 2.7.1.173). Catalysed by nicotinamide/nicotinate riboside kinase: 113800933, 138865456.
NAD+ <=> Nicotinamide. NAD+ + H2O <=> Nicotinamide + ADP-ribose (R00102, EC 3.2.2.6). Catalysed by NAD(+) hydrolase SARM1: Sarm (113811490).
NAD+ <=> NADP+. ATP + NAD+ <=> ADP + NADP+ (R00104, EC 2.7.1.23). Catalysed by NAD+ kinase: Nadk2 (113810958), 113825607.
NAD+ <=> Nicotinamide. NAD+ + Histone N6-acetyl-L-lysine + H2O <=> Nicotinamide + Histone-L-lysine + O-Acetyl-ADP-ribose + H+ (R10633, EC 2.3.1.286). Catalysed by NAD-dependent protein deacetylase sirtuin 1: Sirt1 (113810777); NAD-dependent protein deacetylase sirtuin 2: 113807387; NAD-dependent protein deacetylase sirtuin 3: 113817827; NAD-dependent protein deacetylase/lipoamidase sirtuin 4: Sirt4 (113803366); NAD-dependent protein deacetylase sirtuin 5: 113802235; NAD-dependent protein deacetylase sirtuin 6: Sirt6 (113820596).
NAD+ <=> Nicotinamide. NAD+ + Protein N6-acetyl-L-lysine + H2O <=> Nicotinamide + Protein lysine + O-Acetyl-ADP-ribose + H+ (R10634, EC 2.3.1.286). Catalysed by NAD-dependent protein deacetylase sirtuin 1: Sirt1; NAD-dependent protein deacetylase sirtuin 2: 113807387; NAD-dependent protein deacetylase sirtuin 3: 113817827; NAD-dependent protein deacetylase/lipoamidase sirtuin 4: Sirt4; NAD-dependent protein deacetylase sirtuin 5: 113802235; NAD-dependent protein deacetylase sirtuin 6: Sirt6.
NAD+ <=> NADP+. NADPH + NAD+ + H+ <=> NADP+ + NADH + H+ (R13176, EC 7.1.1.1). Catalysed by proton-translocating NAD(P)+ transhydrogenase: 113830387.
dGDP <=> dGTP. dGTP + Pyruvate <=> dGDP + Phosphoenolpyruvate (R01858, EC 2.7.1.40). Catalysed by pyruvate kinase: 113828822, 113828831.
dGDP <=> dGMP. ATP + dGMP <=> ADP + dGDP (R02090, EC 2.7.4.8). Catalysed by guanylate kinase: 113821066.
dCDP <=> dCMP. ATP + dCMP <=> ADP + dCDP (R01665, EC 2.7.4.14). Catalysed by UMP-CMP kinase: Cmpk.
dCDP <=> dCMP. dCDP + H2O <=> dCMP + Orthophosphate (R01667, EC 3.6.1.12). Catalysed by dCTP diphosphatase: 113811682.
Links Enzyme N6-(lipoyl)lysine + 4-Methyl-2-oxopentanoate and [Dihydrolipoyllysine-residue (2-methylpropanoyl)transferase] S-(3-methylbutanoyl)dihydrolipoyllysine. 4-Methyl-2-oxopentanoate + Enzyme N6-(lipoyl)lysine <=> [Dihydrolipoyllysine-residue (2-methylpropanoyl)transferase] S-(3-methylbutanoyl)dihydrolipoyllysine + CO2 (R01702, EC 1.2.4.4). Catalysed by 2-oxoisovalerate dehydrogenase E1 component subunit alpha: BckdhA; 2-oxoisovalerate dehydrogenase E1 component subunit beta: BckdhB.
L-Alanine <=> D-Alanine (R00401, EC 5.1.1.1). Catalysed by alanine racemase: 113811735.
L-Arginine <=> N(omega)-Hydroxyarginine. L-Arginine + Oxygen + NADPH + H+ <=> N(omega)-Hydroxyarginine + NADP+ + H2O (R00558, EC 1.14.13.39). Catalysed by nitric-oxide synthase, brain: Nos (113823177), 113828626.
N(omega)-Hydroxyarginine <=> Nitric oxide. NADPH + 2 N(omega)-Hydroxyarginine + 2 Oxygen + H+ <=> NADP+ + 2 Nitric oxide + 2 L-Citrulline + 2 H2O (R00111, EC 1.14.13.39). Catalysed by nitric-oxide synthase, brain: Nos, 113828626.
4-Aminobutanoate <=> Homocarnosine. Homocarnosine + H2O <=> 4-Aminobutanoate + L-Histidine (R01992, EC 3.4.13.18). Catalysed by cytosolic nonspecific dipeptidase: 113817185, Cndp2.
4-Guanidinobutanoate <=> 4-Aminobutanoate. 4-Guanidinobutanoate + H2O <=> 4-Aminobutanoate + Urea (R01990, EC 3.5.3.7). Catalysed by taurocyamine/4-guanidinobutanoate/3-guanidinopropanoate hydrolase: 113803960.
D-Arginine <=> 5-Guanidino-2-oxopentanoate. D-Arginine + H2O + Oxygen <=> 5-Guanidino-2-oxopentanoate + Ammonia + Hydrogen peroxide (R02923, EC 1.4.3.3). Catalysed by D-amino-acid oxidase: Daao2.
L-Citrulline <=> L-Arginine. 2 L-Arginine + 4 Oxygen + 3 NADPH + 3 H+ <=> 2 Nitric oxide + 2 L-Citrulline + 3 NADP+ + 4 H2O (R00557, EC 1.14.13.39). Catalysed by nitric-oxide synthase, brain: Nos, 113828626.
Pyridoxal phosphate <=> Pyridoxamine phosphate. Pyridoxamine phosphate + H2O + Oxygen <=> Pyridoxal phosphate + Ammonia + Hydrogen peroxide (R00277, EC 1.4.3.5). Catalysed by pyridoxamine 5'-phosphate oxidase: 113818076.
Pyridoxamine phosphate <=> Pyridoxamine. ATP + Pyridoxamine <=> ADP + Pyridoxamine phosphate (R02493, EC 2.7.1.35). Catalysed by pyridoxine kinase: Pdxk.
Pyridoxamine phosphate <=> Pyridoxamine. Pyridoxamine + Orthophosphate <=> Pyridoxamine phosphate + H2O (R02494, EC 3.1.3.74). Catalysed by pyridoxal phosphate phosphatase PHOSPHO2: 113815557.
D-Gluconic acid <=> D-Glucono-1,5-lactone. D-Glucono-1,5-lactone + H2O <=> D-Gluconic acid (R01519, EC 3.1.1.17). Catalysed by gluconolactonase: 113807875, 113816049, 113826969.
Tryptamine <=> Indole-3-acetaldehyde. Tryptamine + H2O + Oxygen <=> Indole-3-acetaldehyde + Ammonia + Hydrogen peroxide (R02173, EC 1.4.3.4). Catalysed by monoamine oxidase: shps.
Androstenedione <=> 5alpha-Androstane-3,17-dione. 5alpha-Androstane-3,17-dione + NADP+ <=> Androstenedione + NADPH + H+ (R10242, EC 1.3.1.22). Catalysed by 3-oxo-5-alpha-steroid 4-dehydrogenase 1: 113823899; 3-oxo-5-alpha-steroid 4-dehydrogenase 3 / polyprenol reductase: 113825995.
Androsterone <=> Androsterone glucuronide. Androsterone + UDP-glucuronate <=> Androsterone glucuronide + UDP (R02478, EC 2.4.1.17). Catalysed by glucuronosyltransferase: 113809122, 113810405, 113811597, 113814667, 113815583, 113815619, 113821432, 138866699.
Estrone <=> Estradiol-17beta. Estradiol-17beta + NAD+ <=> Estrone + NADH + H+ (R02352, EC 1.1.1.62). Catalysed by 17beta-estradiol 17-dehydrogenase / very-long-chain 3-oxoacyl-CoA reductase: spidey (113818824); 17beta-estradiol 17-dehydrogenase / 3alpha(17beta)-hydroxysteroid dehydrogenase (NAD+) / 3-oxoacyl-[acyl-carrier protein] reductase alpha subunit: 113802141, 113823303, 113823305, 113823306, 113823307.
Testosterone <=> Androstenediol. Testosterone + H+ + NADH <=> Androstenediol + NAD+ (R02499, EC 1.1.1.145, 5.3.3.1). Catalysed by 3beta-hydroxy-Delta5-steroid dehydrogenase / steroid Delta-isomerase: 113815316.
Estriol <=> 16alpha-Hydroxyestrone. Estriol + NAD+ <=> 16alpha-Hydroxyestrone + NADH + H+ (R04681, EC 1.1.1.62). Catalysed by 17beta-estradiol 17-dehydrogenase / very-long-chain 3-oxoacyl-CoA reductase: spidey; 17beta-estradiol 17-dehydrogenase / 3alpha(17beta)-hydroxysteroid dehydrogenase (NAD+) / 3-oxoacyl-[acyl-carrier protein] reductase alpha subunit: 113802141, 113823303, 113823305, 113823306, 113823307.
Estriol <=> 16alpha-Hydroxyestrone. Estriol + NADP+ <=> 16alpha-Hydroxyestrone + NADPH + H+ (R04682, EC 1.1.1.62). Catalysed by 17beta-estradiol 17-dehydrogenase / very-long-chain 3-oxoacyl-CoA reductase: spidey; 17beta-estradiol 17-dehydrogenase / 3alpha(17beta)-hydroxysteroid dehydrogenase (NAD+) / 3-oxoacyl-[acyl-carrier protein] reductase alpha subunit: 113802141, 113823303, 113823305, 113823306, 113823307.
Estrone <=> Estradiol-17beta. Estradiol-17beta + NADP+ <=> Estrone + NADPH + H+ (R02353, EC 1.1.1.62). Catalysed by 17beta-estradiol 17-dehydrogenase / very-long-chain 3-oxoacyl-CoA reductase: spidey; 17beta-estradiol 17-dehydrogenase / 3alpha(17beta)-hydroxysteroid dehydrogenase (NAD+) / 3-oxoacyl-[acyl-carrier protein] reductase alpha subunit: 113802141, 113823303, 113823305, 113823306, 113823307.
Estrone <=> 16alpha-Hydroxyestrone. Estrone + H+ + Oxygen + NADPH <=> 16alpha-Hydroxyestrone + NADP+ + H2O (R02356, EC 1.14.14.1). Catalysed by cytochrome P450 family 3 subfamily A: 138865252.
Thymine <=> Thymidine. Thymidine + Orthophosphate <=> Thymine + 2-Deoxy-D-ribose 1-phosphate (R01570, EC 2.4.2.4). Catalysed by thymidine phosphorylase: 113824614.
Thymidine <=> dTMP. ATP + Thymidine <=> ADP + dTMP (R01567, EC 2.7.1.145, 2.7.1.21). Catalysed by thymidine kinase: 113803646; deoxynucleoside kinase: 113818333.
dTMP <=> dTDP. dTDP + H2O <=> dTMP + Orthophosphate (R02092, EC 3.6.1.5). Catalysed by apyrase: 113817837.
dTDP <=> dTTP. dTTP + H2O <=> dTDP + Orthophosphate (R02095, EC 3.6.1.5). Catalysed by apyrase: 113817837.
dTTP <=> dTMP. dTTP + H2O <=> dTMP + Diphosphate (R11323, EC 3.6.1.9). Catalysed by ectonucleotide pyrophosphatase/phosphodiesterase family member 1/3: 113801045, 113806994, 113814307, 113815012.
Thymidine <=> dTMP. dTMP + H2O <=> Thymidine + Orthophosphate (R01569, EC 3.1.3.5, 3.1.3.89). Catalysed by 5'-nucleotidase: Nt5b; 5'-deoxynucleotidase: 113812499.
HCO3- <=> CO2. HCO3- + H+ <=> CO2 + H2O (R10092, EC 4.2.1.1). Catalysed by carbonic anhydrase: 113803091, 113804087, 113814607, 113816845, 113817169, 138859079; carbonic anhydrase: CAHbeta (113830048).
Starch <=> alpha-D-Glucose. Starch + H2O <=> D-Glucose + Starch (R01790, EC 3.2.1.3). Catalysed by maltase-glucoamylase: 113821545.
Starch <=> Dextrin. Starch <=> Dextrin + Maltose (R02112, EC 3.2.1.1). Catalysed by alpha-amylase: 113803694, 113803695, 113804635, 113817723, 113825898, 113825904.
Maltodextrin <=> Maltose. Maltodextrin + H2O <=> Maltose (R11262, EC 3.2.1.1). Catalysed by alpha-amylase: 113803694, 113803695, 113804635, 113817723, 113825898, 113825904.
Maltose <=> D-Glucose. Maltose + H2O <=> 2 D-Glucose (R00028, EC 3.2.1.20). Catalysed by alpha-glucosidase: 113805680, 113812126, 113821974, 113822612; maltase-glucoamylase: 113821545; lysosomal alpha-glucosidase: 113801041, 113818841.
S-Adenosyl-L-homocysteine <=> S-Adenosyl-L-methionine. S-Adenosyl-L-methionine + Glycine <=> S-Adenosyl-L-homocysteine + Sarcosine (R00367, EC 2.1.1.20). Catalysed by glycine N-methyltransferase: Gnmt (113822744).
6-Pyruvoyltetrahydropterin <=> 6-Lactoyl-5,6,7,8-tetrahydropterin. 6-Lactoyl-5,6,7,8-tetrahydropterin + NADP+ <=> 6-Pyruvoyltetrahydropterin + NADPH + H+ (R04285, EC 1.1.1.184). Catalysed by carbonyl reductase 1: 113803519, 113803522.
6-Lactoyl-5,6,7,8-tetrahydropterin <=> Tetrahydrobiopterin. Tetrahydrobiopterin + NADP+ <=> 6-Lactoyl-5,6,7,8-tetrahydropterin + NADPH + H+ (R01813, EC 1.1.1.153). Catalysed by sepiapterin reductase: 113806643.
Tetrahydrobiopterin <=> Dihydrobiopterin. Dihydrobiopterin + NADH + H+ <=> Tetrahydrobiopterin + NAD+ (R01793, EC 1.5.1.34). Catalysed by dihydropteridine reductase: Dhpr (113805060).
7,8-Dihydrobiopterin <=> Sepiapterin. 7,8-Dihydrobiopterin + NADP+ <=> Sepiapterin + NADPH + H+ (R02975, EC 1.1.1.153, 1.1.1.184). Catalysed by sepiapterin reductase: 113806643; carbonyl reductase 1: 113803519, 113803522.
7,8-Dihydrobiopterin <=> Biopterin. 7,8-Dihydrobiopterin + NADP+ <=> Biopterin + NADPH + H+ (R12644, EC 1.5.1.33). Catalysed by pteridine reductase: 113812901, 113816341.
Tetrahydrobiopterin <=> Dihydrobiopterin. Dihydrobiopterin + NADPH + H+ <=> Tetrahydrobiopterin + NADP+ (R01794, EC 1.5.1.34). Catalysed by dihydropteridine reductase: Dhpr.
Tetrahydrobiopterin <=> Biopterin. Tetrahydrobiopterin + 2 NADP+ <=> Biopterin + 2 NADPH + 2 H+ (R01812, EC 1.5.1.33). Catalysed by pteridine reductase: 113812901, 113816341.
Tetrahydrobiopterin <=> 4a-Hydroxytetrahydrobiopterin. L-Phenylalanine + Tetrahydrobiopterin + Oxygen <=> L-Tyrosine + 4a-Hydroxytetrahydrobiopterin (R07211, EC 1.14.16.1). Catalysed by phenylalanine-4-hydroxylase: Hn.
4a-Hydroxytetrahydrobiopterin <=> Dihydrobiopterin. 4a-Hydroxytetrahydrobiopterin <=> Dihydrobiopterin + H2O (R04734, EC 4.2.1.96). Catalysed by 4a-hydroxytetrahydrobiopterin dehydratase: Pcd (113820330).
Tetrahydrobiopterin <=> 4a-Hydroxytetrahydrobiopterin. L-Tyrosine + Tetrahydrobiopterin + Oxygen <=> 3,4-Dihydroxy-L-phenylalanine + 4a-Hydroxytetrahydrobiopterin (R07212, EC 1.14.16.2). Catalysed by tyrosine 3-monooxygenase: ple.
Tetrahydrobiopterin <=> 4a-Hydroxytetrahydrobiopterin. L-Tryptophan + Tetrahydrobiopterin + Oxygen <=> 5-Hydroxy-L-tryptophan + 4a-Hydroxytetrahydrobiopterin (R07213, EC 1.14.16.4). Catalysed by tryptophan 5-monooxygenase: Trhn.
6-(1'-Hydroxy-2'-oxopropyl)-tetrahydropterin <=> 6-Pyruvoyltetrahydropterin. 6-(1'-Hydroxy-2'-oxopropyl)-tetrahydropterin + NADP+ <=> 6-Pyruvoyltetrahydropterin + NADPH + H+ (R11763, EC 1.1.1.153). Catalysed by sepiapterin reductase: 113806643.
Tetrahydrobiopterin <=> 7,8-Dihydrobiopterin. Tetrahydrobiopterin + NADP+ <=> 7,8-Dihydrobiopterin + NADPH + H+ (R11765, EC 1.5.1.33). Catalysed by pteridine reductase: 113812901, 113816341.
Tyramine <=> 4-Hydroxyphenylacetaldehyde. Tyramine + H2O + Oxygen <=> 4-Hydroxyphenylacetaldehyde + Ammonia + Hydrogen peroxide (R02382, EC 1.4.3.4). Catalysed by monoamine oxidase: shps.
Very-long-chain acyl-CoA <=> Very-long-chain trans-2,3-dehydroacyl-CoA. Very-long-chain acyl-CoA + NADP+ <=> Very-long-chain trans-2,3-dehydroacyl-CoA + NADPH + H+ (R10828, EC 1.3.1.93). Catalysed by very-long-chain enoyl-CoA reductase: Sc2 (113827755).
Sphinganine <=> Sphinganine 1-phosphate. ATP + Sphinganine <=> ADP + Sphinganine 1-phosphate (R02976, EC 2.7.1.91). Catalysed by sphingosine kinase: 113805876.
Sphinganine 1-phosphate <=> Ethanolamine phosphate. Sphinganine 1-phosphate <=> Ethanolamine phosphate + Hexadecanal (R02464, EC 4.1.2.27). Catalysed by sphinganine-1-phosphate aldolase: 113800280, 113829804, Sply.
Ethanolamine phosphate <=> Acetaldehyde. Ethanolamine phosphate + H2O <=> Acetaldehyde + Ammonia + Orthophosphate (R00748, EC 4.2.3.2). Catalysed by ethanolamine-phosphate phospho-lyase: 113804714, 113819760.
Sphinganine <=> Dihydroceramide. Dihydroceramide + H2O <=> Fatty acid + Sphinganine (R06518, EC 3.5.1.23). Catalysed by acid ceramidase: 113820205, 113822274; neutral ceramidase: CDase.
Sphinganine <=> Sphinganine 1-phosphate. Sphinganine 1-phosphate + H2O <=> Sphinganine + Orthophosphate (R06520, EC 3.1.3.4). Catalysed by phospholipid phosphatase: wun, 113803320, 113830003; sphingosine-1-phosphate phosphatase 1: 113824547.
Phytosphingosine <=> Phytoceramide. Phytoceramide + H2O <=> Fatty acid + Phytosphingosine (R06528, EC 3.5.1.23). Catalysed by acid ceramidase: 113820205, 113822274; neutral ceramidase: CDase.
N-Acylsphingosine <=> Ceramide 1-phosphate. ATP + N-Acylsphingosine <=> ADP + Ceramide 1-phosphate (R01495, EC 2.7.1.138). Catalysed by ceramide kinase: Cerk (113827344).
N-Acylsphingosine <=> Sphingosine. Acyl-CoA + Sphingosine <=> CoA + N-Acylsphingosine (R01496, EC 2.3.1.291). Catalysed by sphingoid base N-palmitoyltransferase: 113808182, 113815250, schlank, 113819878, 113819881, 113819882, 113819883, 113819885, 138859161.
Sphingosine <=> Sphingosine 1-phosphate. Sphingosine 1-phosphate + H2O <=> Sphingosine + Orthophosphate (R06521, EC 3.1.3.4). Catalysed by phospholipid phosphatase: wun, 113803320, 113830003; sphingosine-1-phosphate phosphatase 1: 113824547.
N-Acylsphingosine <=> Glucosylceramide. Glucosylceramide + H2O <=> D-Glucose + N-Acylsphingosine (R01498, EC 3.2.1.45). Catalysed by glucosylceramidase: 113806002, 113806003, 113820052, 113821544, 113821554, 113822651, 113824094, 113826140; non-lysosomal glucosylceramidase: 113827210.
N-Acylsphingosine <=> Sphingomyelin. Sphingomyelin + H2O <=> N-Acylsphingosine + Choline phosphate (R02541, EC 3.1.4.12). Catalysed by sphingomyelin phosphodiesterase: 113810321, 113810625, 113810646, 113812851, 113815038, 113821014, 113823873, 113823877, 113828906, 113828917; sphingomyelin phosphodiesterase 2: nSMase (113802666); sphingomyelin phosphodiesterase 4: 113818802.
Galactosylceramide <=> Sulfatide. Sulfatide + H2O <=> Galactosylceramide + Sulfate (R04856, EC 3.1.6.8). Catalysed by arylsulfatase A: 113829507.
N-Acylsphingosine <=> Ceramide 1-phosphate. Ceramide 1-phosphate + H2O <=> N-Acylsphingosine + Orthophosphate (R06522, EC 3.1.3.4). Catalysed by phospholipid phosphatase: wun, 113803320, 113830003; sphingosine-1-phosphate phosphatase 1: 113824547.
N-Acylsphingosine <=> Sphingomyelin. N-Acylsphingosine + Phosphatidylcholine <=> Sphingomyelin + 1,2-Diacyl-sn-glycerol (R08969, EC 2.7.8.27). Catalysed by sphingomyelin synthase / ceramide phosphoethanolamine synthase / phosphatidylethanolamine phospholipase C: 113816345.
S-(Hydroxymethyl)glutathione <=> S-Formylglutathione. S-(Hydroxymethyl)glutathione + NAD+ <=> S-Formylglutathione + NADH + H+ (R06983, EC 1.1.1.284). Catalysed by S-(hydroxymethyl)glutathione dehydrogenase / alcohol dehydrogenase: 113800170, 113800171.
S-Formylglutathione <=> Formate. S-Formylglutathione + H2O <=> Formate + Glutathione (R00527, EC 3.1.2.12). Catalysed by S-formylglutathione hydrolase: 113810336.
(GlcNAc)2 (Man)5 (Asn)1 <=> (GlcNAc)3 (Man)5 (Asn)1. UDP-N-acetyl-D-glucosamine + G00012 <=> UDP + G00013 (R05983, EC 2.4.1.101). Catalysed by alpha-1,3-mannosyl-glycoprotein beta-1,2-N-acetylglucosaminyltransferase: 113807916.
(GalNAc)2 (GlcA)1 (S)2 <=> DWA-2. G12336 + H2O <=> DWA-2 + N-Acetylgalactosamine 4-sulfate (R07825, EC 3.2.1.35). Catalysed by hyaluronoglucosaminidase: 113823457.
Molybdoenzyme molybdenum cofactor <=> Thio-molybdenum cofactor. Molybdoenzyme molybdenum cofactor + L-Cysteine + Reduced acceptor + H+ <=> Thio-molybdenum cofactor + L-Alanine + H2O + Acceptor (R11583, EC 2.8.1.9). Catalysed by molybdenum cofactor sulfurtransferase: mal (113801631).
Dopamine <=> 3,4-Dihydroxyphenylacetaldehyde. Dopamine + H2O + Oxygen <=> 3,4-Dihydroxyphenylacetaldehyde + Ammonia + Hydrogen peroxide (R04300, EC 1.4.3.4). Catalysed by monoamine oxidase: shps.
3-Methoxytyramine <=> 3-Methoxy-4-hydroxyphenylacetaldehyde. 3-Methoxytyramine + H2O + Oxygen <=> 3-Methoxy-4-hydroxyphenylacetaldehyde + Hydrogen peroxide + Ammonia (R04890, EC 1.4.3.4). Catalysed by monoamine oxidase: shps.
3-Methoxy-4-hydroxyphenylacetaldehyde <=> Homovanillate. 3-Methoxy-4-hydroxyphenylacetaldehyde + NAD+ + H2O <=> Homovanillate + NADH + H+ (R04888, EC 1.2.1.5). Catalysed by aldehyde dehydrogenase (NAD(P)+): 113804012, Aldh-III, 113813545, 113820054, 113825730.
3-Methoxy-4-hydroxyphenylacetaldehyde <=> Homovanillate. 3-Methoxy-4-hydroxyphenylacetaldehyde + NADP+ + H2O <=> Homovanillate + NADPH + H+ (R04889, EC 1.2.1.5). Catalysed by aldehyde dehydrogenase (NAD(P)+): 113804012, Aldh-III, 113813545, 113820054, 113825730.
gamma-L-Glutamyl-L-cysteine <=> 5-Oxoproline + L-Cysteine (R02743, EC 4.3.2.9). Catalysed by gamma-glutamylcyclotransferase: 113828393.
5-Oxoproline <=> L-Glutamate. ATP + 5-Oxoproline + 2 H2O <=> ADP + Orthophosphate + L-Glutamate (R00251, EC 3.5.2.9). Catalysed by 5-oxoprolinase (ATP-hydrolysing): 113803630.
Propanoate <=> Propanoyl-CoA. ATP + Propanoate + CoA <=> AMP + Diphosphate + Propanoyl-CoA (R00925, EC 6.2.1.1, 6.2.1.17). Catalysed by acetyl-CoA synthetase: 113805920, AcCoAS; propionyl-CoA synthetase: 113812015.
D-Tagatose 6-phosphate <=> D-Tagatose 1,6-bisphosphate. D-Tagatose 6-phosphate + ATP <=> D-Tagatose 1,6-bisphosphate + ADP (R03236, EC 2.7.1.11). Catalysed by 6-phosphofructokinase 1: 113813801, Pfk.
D-Tagatose 6-phosphate <=> D-Tagatose 1,6-bisphosphate. CTP + D-Tagatose 6-phosphate <=> CDP + D-Tagatose 1,6-bisphosphate (R03237, EC 2.7.1.11). Catalysed by 6-phosphofructokinase 1: 113813801, Pfk.
D-Tagatose 6-phosphate <=> D-Tagatose 1,6-bisphosphate. UTP + D-Tagatose 6-phosphate <=> UDP + D-Tagatose 1,6-bisphosphate (R03238, EC 2.7.1.11). Catalysed by 6-phosphofructokinase 1: 113813801, Pfk.
D-Tagatose 6-phosphate <=> D-Tagatose 1,6-bisphosphate. ITP + D-Tagatose 6-phosphate <=> IDP + D-Tagatose 1,6-bisphosphate (R03239, EC 2.7.1.11). Catalysed by 6-phosphofructokinase 1: 113813801, Pfk.
D-myo-Inositol 1,4,5-trisphosphate <=> 1D-myo-Inositol 1,4-bisphosphate. D-myo-Inositol 1,4,5-trisphosphate + H2O <=> 1D-myo-Inositol 1,4-bisphosphate + Orthophosphate (R03394, EC 3.1.3.56). Catalysed by inositol polyphosphate 5-phosphatase INPP5A: 5PtaseI.
1D-myo-Inositol 1,4-bisphosphate <=> myo-Inositol 4-phosphate. 1D-myo-Inositol 1,4-bisphosphate + H2O <=> myo-Inositol 4-phosphate + Orthophosphate (R03393, EC 3.1.3.57). Catalysed by inositol polyphosphate 1-phosphatase: Ipp.
myo-Inositol 4-phosphate <=> myo-Inositol. myo-Inositol 4-phosphate + H2O <=> myo-Inositol + Orthophosphate (R01186, EC 3.1.3.25). Catalysed by myo-inositol-1(or 4)-monophosphatase: 113809763.
D-myo-Inositol 1,4,5-trisphosphate <=> 1D-myo-Inositol 1,3,4,5-tetrakisphosphate. 1D-myo-Inositol 1,3,4,5-tetrakisphosphate + H2O <=> D-myo-Inositol 1,4,5-trisphosphate + Orthophosphate (R03434, EC 3.1.3.62). Catalysed by multiple inositol-polyphosphate phosphatase / 2,3-bisphosphoglycerate 3-phosphatase: 113802440, 113806211, 113810022, 113810059, 113812806, 113829191, 113829192, 113830466.
1D-myo-Inositol 1,3,4,5-tetrakisphosphate <=> 1D-myo-Inositol 1,3,4-trisphosphate. ATP + 1D-myo-Inositol 1,3,4-trisphosphate <=> ADP + 1D-myo-Inositol 1,3,4,5-tetrakisphosphate (R03428, EC 2.7.1.159). Catalysed by inositol-1,3,4-trisphosphate 5/6-kinase / inositol-tetrakisphosphate 1-kinase: 113809605.
D-myo-Inositol 1,4,5-trisphosphate <=> 1D-myo-Inositol 1,4,5,6-tetrakisphosphate. ATP + D-myo-Inositol 1,4,5-trisphosphate <=> ADP + 1D-myo-Inositol 1,4,5,6-tetrakisphosphate (R05800, EC 2.7.1.151). Catalysed by inositol-polyphosphate multikinase: Ipk2.
1D-myo-Inositol 1,4,5,6-tetrakisphosphate <=> 1D-myo-Inositol 1,3,4,5,6-pentakisphosphate. ATP + 1D-myo-Inositol 1,4,5,6-tetrakisphosphate <=> ADP + 1D-myo-Inositol 1,3,4,5,6-pentakisphosphate (R05801, EC 2.7.1.151). Catalysed by inositol-polyphosphate multikinase: Ipk2.
4-Aminobutyraldehyde <=> 4-Aminobutanoate. 4-Aminobutyraldehyde + NADP+ + H2O <=> 4-Aminobutanoate + NADPH + H+ (R01986, EC 1.2.1.3). Catalysed by aldehyde dehydrogenase (NAD+): 113803075, Aldh, 113823713; aldehyde dehydrogenase family 9 member A1: 113817093, 113817275; aldehyde dehydrogenase family 7 member A1: Aldh7A1.
4-Aminobutyraldehyde <=> 4-Aminobutanoate. 4-Aminobutyraldehyde + NAD+ + H2O <=> 4-Aminobutanoate + NADH + H+ (R02549, EC 1.2.1.3). Catalysed by aldehyde dehydrogenase (NAD+): 113803075, Aldh, 113823713; aldehyde dehydrogenase family 9 member A1: 113817093, 113817275; aldehyde dehydrogenase family 7 member A1: Aldh7A1.
Spermidine <=> Spermine. S-Adenosylmethioninamine + Spermidine <=> 5'-Methylthioadenosine + Spermine (R02869, EC 2.5.1.22). Catalysed by spermine synthase: Sms (113825151).
L-Noradrenaline <=> 3,4-Dihydroxymandelaldehyde. L-Noradrenaline + H2O + Oxygen <=> 3,4-Dihydroxymandelaldehyde + Ammonia + Hydrogen peroxide (R02532, EC 1.4.3.4). Catalysed by monoamine oxidase: shps.
3,4-Dihydroxymandelaldehyde <=> L-Adrenaline. L-Adrenaline + H2O + Oxygen <=> 3,4-Dihydroxymandelaldehyde + Methylamine + Hydrogen peroxide (R02919, EC 1.4.3.4). Catalysed by monoamine oxidase: shps.
L-Metanephrine <=> 3-Methoxy-4-hydroxyphenylglycolaldehyde. L-Metanephrine + H2O + Oxygen <=> 3-Methoxy-4-hydroxyphenylglycolaldehyde + Hydrogen peroxide + Methylamine (R04894, EC 1.4.3.4). Catalysed by monoamine oxidase: shps.
3-Methoxy-4-hydroxyphenylglycolaldehyde <=> 3-Methoxy-4-hydroxymandelate. 3-Methoxy-4-hydroxyphenylglycolaldehyde + NAD+ + H2O <=> 3-Methoxy-4-hydroxymandelate + NADH + H+ (R04891, EC 1.2.1.5). Catalysed by aldehyde dehydrogenase (NAD(P)+): 113804012, Aldh-III, 113813545, 113820054, 113825730.
3-Methoxy-4-hydroxyphenylglycolaldehyde <=> 3-Methoxy-4-hydroxymandelate. 3-Methoxy-4-hydroxyphenylglycolaldehyde + NADP+ + H2O <=> 3-Methoxy-4-hydroxymandelate + NADPH + H+ (R04892, EC 1.2.1.5). Catalysed by aldehyde dehydrogenase (NAD(P)+): 113804012, Aldh-III, 113813545, 113820054, 113825730.
3,4-Dihydroxymandelaldehyde <=> 3,4-Dihydroxyphenylethyleneglycol. 3,4-Dihydroxyphenylethyleneglycol + NAD+ <=> 3,4-Dihydroxymandelaldehyde + NADH + H+ (R04880, EC 1.1.1.1). Catalysed by S-(hydroxymethyl)glutathione dehydrogenase / alcohol dehydrogenase: 113800170, 113800171.
